# Propanoate metabolism - Rhizobium sp. 32-5/1
KEGG pathway rhio00640
Organism: Rhizobium sp. 32-5/1 (Prokaryotes > Bacteria > Alphaproteobacteria > Rhizobium)
Projected from a reference pathway through KEGG orthologs, so not all of it need apply to this organism.
Only part of this genome's gene assignments is listed here.
Class: Metabolism > Carbohydrate metabolism

Reactions
  (R)-Methylmalonyl-CoA <=> Succinyl-CoA (R00833, EC 5.4.99.2). Catalysed by methylmalonyl-CoA mutase: scpA (P6U16_12095).
  (2S,3R)-3-Hydroxybutane-1,2,3-tricarboxylate <=> Succinate. (2S,3R)-3-Hydroxybutane-1,2,3-tricarboxylate <=> Pyruvate + Succinate (R00409, EC 4.1.3.30). Catalysed by isocitrate/methylisocitrate lyase: aceA (P6U16_06935).
  Propanoyl-CoA <=> Propionyladenylate. Propionyladenylate + CoA <=> AMP + Propanoyl-CoA (R00926, EC 6.2.1.1). Catalysed by acetyl-CoA synthetase: acs (P6U16_11705).
  Propionyladenylate <=> Propanoate. ATP + Propanoate <=> Diphosphate + Propionyladenylate (R01354, EC 6.2.1.1). Catalysed by acetyl-CoA synthetase: acs.
  Enzyme N6-(dihydrolipoyl)lysine => Enzyme N6-(lipoyl)lysine. Enzyme N6-(dihydrolipoyl)lysine + NAD+ <=> Enzyme N6-(lipoyl)lysine + NADH + H+ (R07618, EC 1.8.1.4). Catalysed by dihydrolipoyl dehydrogenase: lpdA (P6U16_13785), lpdA (P6U16_14645).
  3-Oxopropanoate <=> beta-Alanine. L-Alanine + 3-Oxopropanoate <=> Pyruvate + beta-Alanine (R00907, EC 2.6.1.18). Catalysed by beta-alanine--pyruvate transaminase: P6U16_16955.
  Acetyl-CoA => Malonyl-CoA. ATP + Acetyl-CoA + HCO3- <=> ADP + Orthophosphate + Malonyl-CoA (R00742, EC 6.4.1.2). Catalysed by acetyl-CoA carboxylase carboxyl transferase subunit beta: accD (P6U16_11455).
  Succinate <=> Succinyl-CoA. ATP + Succinate + CoA <=> ADP + Orthophosphate + Succinyl-CoA (R00405, EC 6.2.1.5). Catalysed by succinyl-CoA synthetase alpha subunit: sucD (P6U16_13750); succinyl-CoA synthetase beta subunit: sucC (P6U16_13740).
